L-lyxose degradation in an organism or community that the file does not name
Subsystem of L_lactis_310 (DriesClose/Validation-PaRMMoSaHN), a genome-scale metabolic model of an organism or community that the file does not name. It holds 3 reactions and 3 genes.

1. ATP:L-xylulose 5-phosphotransferase (rxn01389_c0), EC 2.7.1.53
   ATP + L-Lyxulose -> H+ + ADP + L-Xylulose 5-phosphate  (cytosol)
   Genes: MAHDIM_08205 or MAHDIM_12415

2. L-ribulose-5-phosphate 4-epimerase (rxn04082_c0), EC 5.1.3.4
   L-ribulose-5-phosphate <-> D-Xylulose5-phosphate  (cytosol)
   Genes: MAHDIM_08160

3. ATP:3-dehydro-L-gulonate 6-phosphotransferase (rxn04930_c0), EC 2.7.1.53
   ATP + 3-Dehydro-L-gulonate -> H+ + ADP + 3-keto-L-gulonate-6-phosphate  (cytosol)
   Genes: MAHDIM_08205 or MAHDIM_12415